Folate biosynthesis in an organism or community that the file does not name
Subsystem of S2_minglc_871_04-11-2021 (andreas-wagner-uzh/community-assembly-2022), a genome-scale metabolic model of an organism or community that the file does not name. It holds 6 reactions.
The model file names no subsystems; reactions are grouped by the subsystem or pathway that their identifiers have in BiGG, VMH, KEGG or MetaCyc, so a group may be only a fragment of its pathway.

- NADH + H+ + Dihydrobiopterin <-> NAD + Tetrahydrobiopterin in the cytosol. NADH:6,7-dihydropteridine oxidoreductase, no gene assigned.
- H2O + Formamidopyrimidine nucleoside triphosphate -> for + 2,5-Diaminopyrimidine nucleoside triphosphate in the cytosol. Formamidopyrimidine nucleoside triphosphate 7,8-8,9-dihydrolase, no gene assigned.
- 3 H2O + ahdt -> 3 Phosphate + dhnpt in the cytosol. 2-Amino-4-hydroxy-6-(erythro-1,2,3-trihydroxypropyl), no gene assigned.
- dhnpt -> gcald + 6-hydroxymethyl dihydropterin in the cytosol. 2-Amino-4-hydroxy-6-(D-erythro-1,2,3-trihydroxypropyl)-7,8-, no gene assigned.
- 4abz + 6-hydroxymethyl dihydropterin -> H2O + dhpt in the cytosol. 2-Amino-4-hydroxy-6-hydroxymethyl-7,8-dihydropteridine:4-, no gene assigned.
- ATP + 6-hydroxymethyl dihydropterin -> AMP + 2-Amino-4-hydroxy-6-hydroxymethyl-7-8-dihydropteridinediphosphate in the cytosol. ATP:2-amino-4-hydroxy-6-hydroxymethyl-7,8-dihydropteridine, no gene assigned.